One subsystem of SRR9274690.asm1 (Gibbons-Lab/2021_microbiome_course_data), a genome-scale metabolic model of an organism or community that the file does not name: 22 reactions and 24 genes.
The model file names no subsystems; reactions are grouped by the subsystem or pathway that their identifiers have in BiGG, VMH, KEGG or MetaCyc, so a group may be only a fragment of its pathway.

- D-Erythrose 4-phosphate + H2O + Phosphoenolpyruvate → 2-Dehydro-3-deoxy-D-arabino-heptonate 7-phosphate + Phosphate in the cytosol. 3-deoxy-D-arabino-heptulosonate 7-phosphate synthetase (EC 2.5.1.54), encoded by k141_42_77 or k141_42_78. Rhea 14717, 14718; KEGG R01826; MetaNetX MNXR97218.
- 2-Dehydro-3-deoxy-D-arabino-heptonate 7-phosphate → 3-Dehydroquinate + Phosphate in the cytosol. 3-dehydroquinate synthase (EC 4.2.3.4), encoded by k141_88_226. Rhea 21968, 21969; KEGG R03083; MetaNetX MNXR97447.
- 3-Dehydroquinate → 3-Dehydroshikimate + H2O in the cytosol. 3-dehydroquinate dehydratase, irreversible (EC 4.2.1.10), encoded by k141_72_35 or k141_88_225 or k141_88_226. Rhea 21096, 21097; KEGG R03084; MetaNetX MNXR97449.
- 3-Dehydroshikimate + H+ + Nicotinamide adenine dinucleotide phosphate - reduced ⇌ Nicotinamide adenine dinucleotide phosphate + Shikimate in the cytosol. Shikimate dehydrogenase (EC 1.1.1.25, 1.1.1.282), encoded by k141_57_18 or k141_88_226. Rhea 17737, 17738; KEGG R02413; MetaNetX MNXR104378.
- ATP + Shikimate → ADP + H+ + Shikimate 5-phosphate in the cytosol. Shikimate kinase (EC 2.7.1.71), encoded by k141_88_226. Rhea 13121, 13122; KEGG R02412; MetaNetX MNXR104379.
- Phosphoenolpyruvate + Shikimate 5-phosphate ⇌ 5-O-(1-Carboxyvinyl)-3-phosphoshikimate + Phosphate in the cytosol. 3-phosphoshikimate 1-carboxyvinyltransferase (EC 2.5.1.19), encoded by k141_61_16 or k141_88_226. Rhea 21256, 21257; KEGG R03460; MetaNetX MNXR103226.
- 5-O-(1-Carboxyvinyl)-3-phosphoshikimate → Chorismate + Phosphate in the cytosol. Chorismate synthase (EC 4.2.3.5), encoded by k141_88_227. Rhea 21020, 21021; KEGG R01714; MetaNetX MNXR96709.
- Chorismate + L-Glutamine → Anthranilate + L-Glutamate + H+ + Pyruvate in the cytosol. Anthranilate synthase (EC 4.1.3.27), encoded by k141_15_25 or k141_57_34 or (k141_15_25 and k141_57_34) or (k141_57_34 and k141_60_124). Rhea 21732, 21733; KEGG R00986; MetaNetX MNXR95843.
- Anthranilate + 5-Phospho-alpha-D-ribose 1-diphosphate → Diphosphate + N-(5-Phospho-D-ribosyl)anthranilate in the cytosol. Anthranilate phosphoribosyltransferase (EC 2.4.2.18), encoded by k141_15_25 or k141_57_34 or k141_60_124. Rhea 11768, 11769; KEGG R01073; MetaNetX MNXR95842.
- N-(5-Phospho-D-ribosyl)anthranilate → 1-(2-Carboxyphenylamino)-1-deoxy-D-ribulose 5-phosphate in the cytosol. Phosphoribosylanthranilate isomerase (irreversible) (EC 5.3.1.24), encoded by k141_60_9. Rhea 21540, 21541; KEGG R03509; MetaNetX MNXR103156.
- 1-(2-Carboxyphenylamino)-1-deoxy-D-ribulose 5-phosphate + H+ → C'-(3-Indolyl)-glycerol 3-phosphate + CO2 + H2O in the cytosol. Indole-3-glycerol-phosphate synthase (EC 4.1.1.48), encoded by k141_15_25 or k141_80_95. Rhea 23476, 23477; KEGG R03508; MetaNetX MNXR100814.
- C'-(3-Indolyl)-glycerol 3-phosphate + L-Serine → Glyceraldehyde 3-phosphate + H2O + L-Tryptophan in the cytosol. Tryptophan synthase (indoleglycerol phosphate) (EC 4.2.1.20), encoded by k141_80_94 or k141_80_95 or (k141_80_94 and k141_80_95). Rhea 10532, 10533; KEGG R02722; MetaNetX MNXR104343.
- C'-(3-Indolyl)-glycerol 3-phosphate → Glyceraldehyde 3-phosphate + Indole in the cytosol. Tryptophan synthase (indoleglycerol phosphate) (EC 4.1.2.8, 4.2.1.20), encoded by k141_80_94 or k141_80_95 or (k141_80_94 and k141_80_95). Rhea 14081, 14082; KEGG R02340; MetaNetX MNXR99889.
- Indole + L-Serine → H2O + L-Tryptophan in the cytosol. Tryptophan synthase (indole) (EC 4.2.1.122, 4.2.1.20), encoded by k141_80_95 or (k141_80_94 and k141_80_95). Rhea 26434, 26435; KEGG R00674; MetaNetX MNXR104946.
- 2-Oxoglutarate + L-Phenylalanine ⇌ L-Glutamate + Phenylpyruvate in the cytosol. Phenylalanine transaminase (EC 2.6.1.1, 2.6.1.5, 2.6.1.57, 2.6.1.9), encoded by k141_33_5 or k141_57_10 or k141_69_7 or k141_83_204 or k141_87_29 or k141_88_30. Rhea 25152, 25153; KEGG R00694; MetaNetX MNXR126234.
- 2-Oxoglutarate + L-Tyrosine ⇌ 3-(4-Hydroxyphenyl)pyruvate + L-Glutamate in the cytosol. Tyrosine transaminase (EC 2.6.1.1, 2.6.1.5, 2.6.1.57, 2.6.1.9), encoded by k141_33_5 or k141_57_10 or k141_69_7 or k141_83_204 or k141_88_30. Rhea 15093, 15094; KEGG R00734; MetaNetX MNXR105000.
- 3-(4-Hydroxyphenyl)pyruvate + L-Glutamate → 2-Oxoglutarate + L-Tyrosine in the cytosol. Tyrosine transaminase  irreversible (EC 2.6.1.1, 2.6.1.5, 2.6.1.57, 2.6.1.9), encoded by k141_33_5 or k141_87_29. Rhea 15093, 15094; KEGG R00734; MetaNetX MNXR105000.
- Chorismate → Prephenate in the cytosol. Chorismate mutase (EC 5.4.99.5), encoded by k141_40_47. Rhea 13897, 13898; KEGG R01715; MetaNetX MNXR96708.
- Nicotinamide adenine dinucleotide + Prephenate → 3-(4-Hydroxyphenyl)pyruvate + CO2 + Nicotinamide adenine dinucleotide - reduced in the cytosol. Prephenate dehydrogenase (EC 1.3.1.12), encoded by k141_40_47 or k141_60_85. Rhea 13869, 13870; KEGG R01728; MetaNetX MNXR103121.
- H+ + Prephenate → CO2 + H2O + Phenylpyruvate in the cytosol. Prephenate dehydratase (EC 4.2.1.51, 4.2.1.91), encoded by k141_60_84. Rhea 21648, 21649; KEGG R01373; MetaNetX MNXR126086.
- H+ + Indolepyruvate ⇌ CO2 + Indole 3 acetaldehyde in the cytosol. Indole 3 pyruvate decarboxylase (EC 4.1.1.43, 4.1.1.74), no gene assigned. Rhea 18017, 18018; KEGG R01974; MetaNetX MNXR100837.
- H2O + Indole 3 acetaldehyde + Nicotinamide adenine dinucleotide phosphate → 2 H+ + Indole 3 acetate + Nicotinamide adenine dinucleotide phosphate - reduced in the cytosol. Aldehyde dehydrogenase  indole 3 acetaldehyde  NADP (EC 1.2.1.5), encoded by k141_87_48. MetaNetX MNXR95746.

Genes: k141_87_48, k141_15_25, k141_57_34, k141_60_124, k141_40_47, k141_88_227, k141_42_77, k141_42_78, k141_88_226, k141_72_35, k141_88_225, k141_80_95, k141_33_5, k141_57_10, k141_69_7, k141_83_204, k141_87_29, k141_88_30, k141_60_85, k141_60_84, k141_60_9, k141_61_16, k141_57_18, k141_80_94

Subsystem: Tyrosine, Tryptophan, and Phenylalanine Metabolism